A KEGG organism pathway
Organism: Clostridium sp. BNL1100 (Prokaryotes > Bacteria > Clostridia > Clostridium)
The steps and any description are KEGG's general ones. This genome's genes are matched to them by orthology.

Reaction sequence 1 (genes listed for only part of it):
Step 1: GTP => 2,5-Diamino-6-(5-phospho-D-ribosylamino)pyrimidin-4(3H)-one. GTP + 4 H2O <=> Formate + 2,5-Diamino-6-(5-phospho-D-ribosylamino)pyrimidin-4(3H)-one + 2 Orthophosphate (R00425, EC 3.5.4.25). Catalysed by 3,4-dihydroxy 2-butanone 4-phosphate synthase / GTP cyclohydrolase II: Clo1100_2363.
Step 2: 2,5-Diamino-6-(5-phospho-D-ribosylamino)pyrimidin-4(3H)-one => 5-Amino-6-(5'-phosphoribosylamino)uracil. 2,5-Diamino-6-(5-phospho-D-ribosylamino)pyrimidin-4(3H)-one + H2O <=> 5-Amino-6-(5'-phosphoribosylamino)uracil + Ammonia (R03459, EC 3.5.4.26). Catalysed by diaminohydroxyphosphoribosylaminopyrimidine deaminase / 5-amino-6-(5-phosphoribosylamino)uracil reductase: Clo1100_2365.
Step 3: 5-Amino-6-(5'-phosphoribosylamino)uracil => 5-Amino-6-(5'-phospho-D-ribitylamino)uracil. 5-Amino-6-(5'-phospho-D-ribitylamino)uracil + NADP+ <=> 5-Amino-6-(5'-phosphoribosylamino)uracil + NADPH + H+ (R03458, EC 1.1.1.193). Catalysed by diaminohydroxyphosphoribosylaminopyrimidine deaminase / 5-amino-6-(5-phosphoribosylamino)uracil reductase: Clo1100_2365.
Step 4: 5-Amino-6-(5'-phospho-D-ribitylamino)uracil => 5-Amino-6-(1-D-ribitylamino)uracil. Reaction R07280. No gene is listed for this step.
Step 5: New starting compound: D-Ribulose 5-phosphate => L-3,4-Dihydroxybutan-2-one 4-phosphate. D-Ribulose 5-phosphate <=> L-3,4-Dihydroxybutan-2-one 4-phosphate + Formate (R07281, EC 4.1.99.12). Catalysed by 3,4-dihydroxy 2-butanone 4-phosphate synthase / GTP cyclohydrolase II: Clo1100_2363.
Step 6: 5-Amino-6-(1-D-ribitylamino)uracil + L-3,4-Dihydroxybutan-2-one 4-phosphate => 6,7-Dimethyl-8-(D-ribityl)lumazine. 5-Amino-6-(1-D-ribitylamino)uracil + L-3,4-Dihydroxybutan-2-one 4-phosphate <=> 6,7-Dimethyl-8-(D-ribityl)lumazine + 2 H2O + Orthophosphate (R04457, EC 2.5.1.78). Catalysed by 6,7-dimethyl-8-ribityllumazine synthase: Clo1100_2362.
Step 7: 6,7-Dimethyl-8-(D-ribityl)lumazine => Riboflavin. 2 6,7-Dimethyl-8-(D-ribityl)lumazine <=> Riboflavin + 5-Amino-6-(1-D-ribitylamino)uracil (R00066, EC 2.5.1.9). Catalysed by riboflavin synthase: Clo1100_2364.
Step 8: Riboflavin => FMN. ATP + Riboflavin <=> ADP + FMN (R00549, EC 2.7.1.26). Catalysed by riboflavin kinase / FMN adenylyltransferase: Clo1100_1459.
Step 9: FMN => FAD. ATP + FMN <=> Diphosphate + FAD (R00161, EC 2.7.7.2). Catalysed by riboflavin kinase / FMN adenylyltransferase: Clo1100_1459.

Further reactions:
Dimethylallyl phosphate + Reduced FMN => Prenylated FMNH2. Dimethylallyl phosphate + Reduced FMN <=> Prenylated FMNH2 + Orthophosphate (R11225, EC 2.5.1.129). Catalysed by flavin prenyltransferase: Clo1100_3341.
Dimethylallyl diphosphate => Dimethylallyl phosphate. Dimethylallyl diphosphate + H2O <=> Dimethylallyl phosphate + Orthophosphate (R12896, EC 3.6.1.-). Catalysed by ADP-ribose diphosphatase: Clo1100_2074.
Prenol => Dimethylallyl phosphate. Prenol + ATP <=> Dimethylallyl phosphate + ADP (R12897, EC 2.7.1.-). Catalysed by hydroxyethylthiazole kinase: Clo1100_2345.

The pathway described above: Riboflavin metabolism - Clostridium sp. BNL1100
KEGG pathway clb00740
Class: Metabolism > Metabolism of cofactors and vitamins
